Amino sugar and nucleotide sugar metabolism in Streptococcus suis (strain SC84)
Subsystem of Path2Models BMID000000140899, a genome-scale metabolic model of Streptococcus suis (strain SC84). It holds 38 reactions and 60 genes.
The model assigns no subsystems; reactions are grouped by the KEGG pathway of their KEGG reaction, so a group may be only a fragment of its pathway. Arrows are two-way because the pipeline did not curate directions.

reaction | equation | compartment | EC | gene rule | PMID
MNXR55998_i: UDP-glucose 4-epimerase | UDP-D-glucose(2-) <=> UDP-alpha-D-galactose | intracellular | 5.1.3.2 | SSUSC84_1287 or MetaCyc_GJFC_1357_MONOMER | -
MNXR56013_i: UDP-glucose:alpha-D-galactose-1-phosphate uridylyltransferase | alpha-D-galactose 1-phosphate(2-) + UDP-D-glucose(2-) <=> alpha-D-glucose 1-phosphate(2-) + UDP-alpha-D-galactose | intracellular | 2.7.7.12 | SSUSC84_0317 or MetaCyc_GJFC_362_MONOMER | -
MNXR34277_i: alpha-D-Glucose 1-phosphate 1,6-phosphomutase | alpha-D-glucose 6-phosphate(2-) <=> alpha-D-glucose 1-phosphate(2-) | intracellular | 5.4.2.10, 5.4.2.2, 5.4.2.5, 5.4.2.6, 5.4.2.8 | SSUSC84_0611 or MetaCyc_GJFC_856_MONOMER | -
MNXR37123_i: UTP:alpha-D-glucose-1-phosphate uridylyltransferase | H(+) + diphosphate(3-) + UDP-D-glucose(2-) <=> H(+) + UTP (3-) + alpha-D-glucose 1-phosphate(2-) | intracellular | 2.7.7.9 | SSUSC84_1850 or MetaCyc_GJFC_1926_MONOMER | -
MNXR33815_i: ATP:alpha-D-glucose-1-phosphate adenylyltransferase | H(+) + ATP + alpha-D-glucose 1-phosphate(2-) <=> diphosphate(3-) + ADP-D-glucose | intracellular | 2.7.7.27 | SSUSC84_0916 or SSUSC84_0917 or MetaCyc_GJFC_981_MONOMER or MetaCyc_GJFC_982_MONOMER | -
MNXR5200_i: UTP:N-acetyl-alpha-D-glucosamine-1-phosphate uridylyltransferase | H(+) + diphosphate(3-) + UDP-N-acetyl-alpha-D-glucosamine(2-) <=> H(+) + UTP (3-) + N-acetyl-alpha-D-glucosamine 1-phosphate(2-) | intracellular | 2.7.7.23 | SSUSC84_1427 or MetaCyc_GJFC_1498_MONOMER | -
MNXR2417_i: Acetyl-CoA:D-glucosamine-1-phosphate N-acetyltransferase | H(+) + CoA + N-acetyl-alpha-D-glucosamine 1-phosphate(2-) <=> acetyl-CoA(4-) + alpha-D-glucosamine 1-phosphate(1-) | intracellular | 2.3.1.157 | SSUSC84_1427 or MetaCyc_GJFC_1498_MONOMER | -
MNXR375_i: acetyl-CoA:D-glucosamine-6-phosphate N-acetyltransferase | H(+) + CoA + N-acetyl-D-glucosamine 6-phosphate <=> acetyl-CoA(4-) + 2-ammonio-2-deoxy-D-glucopyranose 6-phosphate(1-) | intracellular | 2.3.1.4 | SSUSC84_1129 | -
MNXR37162_i: L-glutamine:D-fructose-6-phosphate isomerase (deaminating) | L-glutamine zwitterion + beta-D-fructofuranose 6-phosphate(2-) <=> 2-ammonio-2-deoxy-D-glucopyranose 6-phosphate(1-) + L-glutamate | intracellular | 2.6.1.16 | SSUSC84_0484 or SSUSC84_0564 or MetaCyc_GJFC_545_MONOMER | -
MNXR37125_i: D-glucosamine-6-phosphate aminohydrolase (ketol isomerizing) | H2O + 2-ammonio-2-deoxy-D-glucopyranose 6-phosphate(1-) <=> NH4(+) + beta-D-fructofuranose 6-phosphate(2-) | intracellular | 3.5.99.6 | SSUSC84_0564 or SSUSC84_0484 or MetaCyc_GJFC_234_MONOMER or MetaCyc_GJFC_626_MONOMER | -
MNXR35757_i: alpha-D-Glucose 6-phosphate ketol-isomerase | beta-D-fructofuranose 6-phosphate(2-) <=> alpha-D-glucose 6-phosphate(2-) | intracellular | 5.3.1.9 | SSUSC84_1858 or MetaCyc_GJFC_1934_MONOMER | -
MNXR15133_i: Protein-N(pai)-phosphohistidine:sugar N(pai)-phosphotransferase | 2 H(+) + alpha-D-glucose 6-phosphate(2-) + Protein histidine <=> D-glucopyranose + Protein N(pi)-phospho-L-histidine | intracellular | 2.7.1.69 | SSUSC84_0343 or SSUSC84_1262 | -
MNXR15097_i: Protein-N(pai)-phosphohistidine:sugar N(pai)-phosphotransferase | 2 H(+) + D-mannopyranose 6-phosphate(2-) + Protein histidine <=> D-mannopyranose + Protein N(pi)-phospho-L-histidine | intracellular | 2.7.1.69 | SSUSC84_0388 or SSUSC84_0389 or SSUSC84_0390 or SSUSC84_0391 or SSUSC84_1609 or SSUSC84_1610 or SSUSC84_1611 | -
MNXR18215_i: Protein-N(pai)-phosphohistidine:sugar N(pai)-phosphotransferase | 2 H(+) + N-acetyl-beta-muramate 6-phosphate + Protein histidine <=> N-acetylmuramate + Protein N(pi)-phospho-L-histidine | intracellular | 2.7.1.69 | SSUSC84_0343 | -
MNXR2949_i: ATP:D-mannose 6-phosphotransferase | H(+) + D-mannopyranose 6-phosphate(2-) + ADP <=> D-mannopyranose + ATP | intracellular | 2.7.1.1, 2.7.1.7 | SSUSC84_0388 or SSUSC84_0389 or SSUSC84_0390 or SSUSC84_0391 or SSUSC84_1609 or SSUSC84_1610 or SSUSC84_1611 | -
MNXR14890_i: ATP:alpha-D-glucose 6-phosphotransferase | H(+) + alpha-D-glucose 6-phosphate(2-) + ADP <=> ATP + alpha-D-glucose | intracellular | 2.7.1.1, 2.7.1.2 | SSUSC84_0738 | -
MNXR14977_i: Polyphosphate:D-glucose 6-phosphotransferase | an oligophosphate + alpha-D-glucose <=> an oligophosphate + alpha-D-glucose 6-phosphate(2-) | intracellular | 2.7.1.63 | SSUSC84_0738 | -
MNXR35952_i: ATP:D-fructose 6-phosphotransferase | H(+) + ADP + beta-D-fructofuranose 6-phosphate(2-) <=> beta-D-fructofuranose + ATP | intracellular | 2.7.1.1, 2.7.1.4 | SSUSC84_1642 or MetaCyc_GJFC_1716_MONOMER | -
MNXR35641_i: D-mannose-6-phosphate aldose-ketose-isomerase | beta-D-fructofuranose 6-phosphate(2-) <=> D-mannopyranose 6-phosphate(2-) | intracellular | 5.3.1.8 | SSUSC84_1450 or MetaCyc_GJFC_1521_MONOMER | -
MNXR4351_i: D-mannose 6-phosphate 1,6-phosphomutase | alpha-D-mannose 1-phosphate(2-) <=> D-mannopyranose 6-phosphate(2-) | intracellular | 5.4.2.8 | MetaCyc_GJFC_673_MONOMER or MetaCyc_GJFC_856_MONOMER | -
MNXR542_i: N-Acetyl-D-glucosamine-6-phosphate amidohydrolase | H2O + N-acetyl-D-glucosamine 6-phosphate <=> acetate + 2-ammonio-2-deoxy-D-glucopyranose 6-phosphate(1-) | intracellular | 3.5.1.25 | SSUSC84_1129 or MetaCyc_GJFC_1194_MONOMER | -
MNXR4183_i: D-Glucosamine 1-phosphate 1,6-phosphomutase | alpha-D-glucosamine 1-phosphate(1-) <=> 2-ammonio-2-deoxy-D-glucopyranose 6-phosphate(1-) | intracellular | 5.4.2.10, 5.4.2.2 | SSUSC84_1320 or MetaCyc_GJFC_1390_MONOMER | -
MNXR55540_i: UTP:alpha-D-galactose-1-phosphate uridylyltransferase | H(+) + diphosphate(3-) + UDP-alpha-D-galactose <=> H(+) + UTP (3-) + alpha-D-galactose 1-phosphate(2-) | intracellular | 2.7.7.10 | SSUSC84_0317 | -
MNXR32659_i: ATP:D-galactose 1-phosphotransferase | H(+) + alpha-D-galactose 1-phosphate(2-) + ADP <=> ATP + D-galactopyranose | intracellular | 2.7.1.6 | SSUSC84_0316 | -
MNXR1223_i: CTP:N-acetylneuraminate cytidylyltransferase | H(+) + diphosphate(3-) + CMP-N-acetyl-beta-neuraminate <=> N-acetylneuraminate + CTP(3-) | intracellular | 2.7.7.43 | SSUSC84_0520 | -
MNXR59284_i: phosphoenolpyruvate:N-acetyl-D-mannosamine C-(1-carboxyvinyl)transferase (phosphate-hydrolysing, 2-carboxy-2-oxoethyl-forming) | H2O + N-acetyl-alpha-D-mannosamine + phosphoenolpyruvate <=> N-acetylneuraminate + phosphate | intracellular | 2.5.1.56, 4.1.3.19 | SSUSC84_0517 | -
MNXR15600_i: CTP:N-glycoloylneuraminate cytidylyltransferase | H(+) + diphosphate(3-) + CMP-N-glycoloyl-beta-neuraminate(2-) <=> N-glycoloylneuraminate + CTP(3-) | intracellular | 2.7.7.43 | SSUSC84_0520 | -
MNXR3412_i: GTP:alpha-D-mannose-1-phosphate guanylyltransferase | H(+) + GTP + alpha-D-mannose 1-phosphate(2-) <=> diphosphate(3-) + GDP-alpha-D-mannose | intracellular | 2.7.7.13 | MetaCyc_GJFC_981_MONOMER | -
MNXR55977_i: UDP-N-acetyl-D-glucosamine 2-epimerase | H2O + UDP-N-acetyl-alpha-D-glucosamine(2-) <=> H(+) + UDP + N-acetyl-alpha-D-mannosamine | intracellular | 3.2.1.-, 3.2.1.183, 5.1.3.14 | SSUSC84_0518 or MetaCyc_GJFC_580_MONOMER | -
MNXR55039_i: ATP:N-acyl-D-mannosamine 6-phosphotransferase | H(+) + N-acetyl-D-mannosamine-6-phosphate + ADP <=> ATP + N-acetyl-alpha-D-mannosamine | intracellular | 2.7.1.59, 2.7.1.60 | MetaCyc_GJFC_1808_MONOMER | -
MNXR55976_i: UDP-N-acetyl-D-glucosamine 2-epimerase | UDP-N-acetyl-alpha-D-glucosamine(2-) <=> UDP-N-acetyl-alpha-D-mannosamine | intracellular | 5.1.3.14 | SSUSC84_0518 or MetaCyc_GJFC_580_MONOMER | -
MNXR55980_i: Phosphoenolpyruvate:UDP-N-acetyl-D-glucosamine 1-carboxyvinyl-transferase | UDP-N-acetyl-alpha-D-glucosamine(2-) + phosphoenolpyruvate <=> UDP-N-acetyl-3-O-(1-carboxylatovinyl)-alpha-D-glucosamine + phosphate | intracellular | 2.5.1.7 | SSUSC84_1049 or SSUSC84_1462 or MetaCyc_GJFC_1113_MONOMER or MetaCyc_GJFC_1533_MONOMER | -
MNXR56251_i: UDP-N-acetylmuramate:NADP+ oxidoreductase | H(+) + NADH(2-) + UDP-N-acetyl-3-O-(1-carboxylatovinyl)-alpha-D-glucosamine <=> UDP-N-acetyl-alpha-D-muramate + NAD(+) | intracellular | 1.1.1.158 | SSUSC84_0714 | -
MNXR55988_i: UDP-N-acetylmuramate:NADP+ oxidoreductase | H(+) + UDP-N-acetyl-3-O-(1-carboxylatovinyl)-alpha-D-glucosamine + NADPH <=> NADP(+) + UDP-N-acetyl-alpha-D-muramate | intracellular | 1.1.1.158 | SSUSC84_0714 or MetaCyc_GJFC_781_MONOMER | -
MNXR55038_i: N-Acetyl-D-glucosamine 6-phosphate 2-epimerase | N-acetyl-D-glucosamine 6-phosphate <=> N-acetyl-D-mannosamine-6-phosphate | intracellular | 5.1.3.9 | SSUSC84_1263 or MetaCyc_GJFC_1328_MONOMER | -
MNXR54955_i: phosphoenolpyruvate:N-acetyl-D-mannosamine-6-phosphate C-(1-carboxyvinyl)transferase (phosphate-hydrolysing, 2-carboxy-2-oxoethyl-forming) | N-acetyl-D-mannosamine-6-phosphate + H2O + phosphoenolpyruvate <=> N-acetylneuraminate-9-phosphate + phosphate | intracellular | 2.5.1.56, 2.5.1.57 | SSUSC84_0517 | -
MNXR393_i: N-acetylmuramate 6-phosphate hydro-lyase (N-acetyl-D-glucosamine 6-phosphate forming) | (R)-lactate + N-acetyl-D-glucosamine 6-phosphate <=> N-acetyl-beta-muramate 6-phosphate + H2O | intracellular | 4.2.1.126 | SSUSC84_1748 or MetaCyc_GJFC_1822_MONOMER | -
MNXR5635_i: chitobiose N-acetylglucosaminohydrolase | N,N'-diacetylchitobiose + H2O <=> 2 N-acetyl-D-glucosamine | intracellular | 3.2.1.52 | SSUSC84_0561 or SSUSC84_1036 or SSUSC84_1037 or MetaCyc_GJFC_1807_MONOMER | -

Genes: SSUSC84_0343, SSUSC84_1262, SSUSC84_1858, MetaCyc_GJFC_1934_MONOMER, SSUSC84_0611, MetaCyc_GJFC_856_MONOMER, SSUSC84_0738, SSUSC84_1850, MetaCyc_GJFC_1926_MONOMER, SSUSC84_0388, SSUSC84_0389, SSUSC84_0390, SSUSC84_0391, SSUSC84_1609, SSUSC84_1610, SSUSC84_1611, SSUSC84_1642, MetaCyc_GJFC_1716_MONOMER, SSUSC84_1450, MetaCyc_GJFC_1521_MONOMER, SSUSC84_1287, MetaCyc_GJFC_1357_MONOMER, SSUSC84_0317, MetaCyc_GJFC_362_MONOMER, SSUSC84_0316, SSUSC84_0484, SSUSC84_0564, MetaCyc_GJFC_545_MONOMER, SSUSC84_0916, SSUSC84_0917, MetaCyc_GJFC_981_MONOMER, MetaCyc_GJFC_982_MONOMER, SSUSC84_1427, MetaCyc_GJFC_1498_MONOMER, SSUSC84_0518, MetaCyc_GJFC_580_MONOMER, SSUSC84_0520, MetaCyc_GJFC_234_MONOMER, MetaCyc_GJFC_626_MONOMER, SSUSC84_1129, MetaCyc_GJFC_1194_MONOMER, SSUSC84_1320, MetaCyc_GJFC_1390_MONOMER, SSUSC84_1049, SSUSC84_1462, MetaCyc_GJFC_1113_MONOMER, MetaCyc_GJFC_1533_MONOMER, SSUSC84_0714, MetaCyc_GJFC_781_MONOMER, SSUSC84_0517, SSUSC84_1263, MetaCyc_GJFC_1328_MONOMER, SSUSC84_1748, MetaCyc_GJFC_1822_MONOMER, SSUSC84_0561, SSUSC84_1036, SSUSC84_1037, MetaCyc_GJFC_1807_MONOMER, MetaCyc_GJFC_1808_MONOMER, MetaCyc_GJFC_673_MONOMER